Pyrimidine metabolism in Levilactobacillus brevis
Subsystem of Lactobacillus brevis strain JK09-- (Tjmoutinho/Lactobacillus), a genome-scale metabolic model of Levilactobacillus brevis. It holds 49 reactions and 35 genes.
The model file names no subsystems; reactions are grouped by the subsystem or pathway that their identifiers have in BiGG, VMH, KEGG or MetaCyc, so a group may be only a fragment of its pathway.

1. ATP:CMP phosphotransferase (rxn00364_c), EC 2.7.4.14, 2.7.4.25
   ATP + CMP + H+ ⇌ ADP + CDP  (cytosol)
   Genes: 1580_._132_._peg_._883

2. 2'-Deoxycytidine diphosphate:oxidized-thioredoxin 2'-oxidoreductase (rxn06076_c), EC 1.17.4.1
   CDP + trdrd → H2O + dCDP + trdox  (cytosol)
   Genes: 1580_._132_._peg_._2117 and 1580_._132_._peg_._2118 and 1580_._132_._peg_._493

3. ATP:dCDP phosphotransferase (rxn01673_c), EC 2.7.4.6
   ATP + dCDP ⇌ ADP + dCTP  (cytosol)
   Genes: 1580_._132_._peg_._1013

4. dCTP aminohydrolase (dUMP-forming) (rxn05059_c), EC 3.5.4.30
   2 H2O + dCTP ⇌ PPi + NH3 + H+ + dUMP  (cytosol)
   Genes: 1580_._132_._peg_._2485

5. ATP:deoxyuridine 5'-phosphotransferase (rxn01518_c), EC 2.7.1.21
   ATP + Deoxyuridine ⇌ ADP + H+ + dUMP  (cytosol)
   Genes: 1580_._132_._peg_._1258

6. ATP:dUMP phosphotransferase (rxn01517_c), EC 2.7.4.4, 2.7.4.9
   ATP + H+ + dUMP ⇌ ADP + dUDP  (cytosol)
   Genes: 1580_._132_._peg_._2164

7. ATP:dUDP phosphotransferase (rxn01678_c), EC 2.7.4.6
   ATP + dUDP ⇌ ADP + dUTP  (cytosol)
   Genes: 1580_._132_._peg_._1013

8. dUTP nucleotidohydrolase (rxn01519_c), EC 3.6.1.19, 3.6.1.23
   H2O + dUTP → PPi + 2 H+ + dUMP  (cytosol)
   Genes: 1580_._132_._peg_._1714

9. 2'-Deoxyuridine 5'-monophosphate phosphohydrolase (rxn01521_c), EC 3.1.3.5
   H2O + dUMP → Phosphate + Deoxyuridine  (cytosol)
   Genes: 1580_._132_._peg_._2269

10. deoxyuridine:orthophosphate 2-deoxy-D-ribosyltransferase (rxn01799_c), EC 2.4.2.1, 2.4.2.23, 2.4.2.3
   Phosphate + Deoxyuridine ⇌ Uracil + deoxyribose-1-phosphate  (cytosol)
   Genes: 1580_._132_._peg_._2192 or 1580_._132_._peg_._2190

11. uracil hydro-lyase (adding D-ribose 5-phosphate;pseudouridine-5'-phosphate-forming) (rxn00776_c), EC 3.2.-.-, 4.2.1.70
   Uracil + ribose-5-phosphate → H2O + Pseudouridine 5'-phosphate  (cytosol)
   Genes: (1580_._132_._peg_._1075 or 1580_._132_._peg_._1076 or 1580_._132_._peg_._878) and 1580_._132_._peg_._448

12. UMP:diphosphate phospho-alpha-D-ribosyltransferase (rxn00711_c), EC 2.4.2.9
   Uracil + PRPP → PPi + H+ + UMP  (cytosol)
   Genes: 1580_._132_._peg_._1253 and 1580_._132_._peg_._447

13. Uridine 5'-monophosphate phosphohydrolase (rxn00708_c), EC 3.1.3.5
   H2O + UMP → Phosphate + Uridine  (cytosol)
   Genes: 1580_._132_._peg_._2269

14. Uridine:phosphate alpha-D-ribosyltransferase (rxn01366_c), EC 2.4.2.2, 2.4.2.3
   Phosphate + Uridine ⇌ Uracil + Ribose 1-phosphate  (cytosol)
   Genes: 1580_._132_._peg_._2190

15. Cytidine:orthophosphate alpha-D-ribosyltransferase (rxn01648_c), EC 2.4.2.2
   Phosphate + Cytidine ⇌ Cytosine + Ribose 1-phosphate  (cytosol)
   Genes: 1580_._132_._peg_._2190

16. Cytosine aminohydrolase (rxn00717_c), EC 3.5.4.1
   H2O + H+ + Cytosine → NH3 + Uracil  (cytosol)
   Genes: 1580_._132_._peg_._1296

17. GTP:uridine 5'-phosphotransferase (rxn00713_c), EC 2.7.1.48
   GTP + Uridine ⇌ GDP + H+ + UMP  (cytosol)
   Genes: 1580_._132_._peg_._2315

18. ATP:UMP phosphotransferase (rxn00119_c), EC 2.7.4.14, 2.7.4.22, 2.7.4.4
   ATP + H+ + UMP ⇌ ADP + UDP  (cytosol)
   Genes: 1580_._132_._peg_._821 or 1580_._132_._peg_._2164

19. ATP:uridine 5'-phosphotransferase (rxn00709_c), EC 2.7.1.48
   ATP + Uridine ⇌ ADP + H+ + UMP  (cytosol)
   Genes: 1580_._132_._peg_._2315

20. ITP:uridine 5'-phosphotransferase (rxn00715_c), EC 2.7.1.48
   ITP + Uridine ⇌ H+ + IDP + UMP  (cytosol)
   Genes: 1580_._132_._peg_._2315

21. ITP:cytidine 5'-phosphotransferase (rxn00707_c), EC 2.7.1.48
   ITP + Cytidine ⇌ CMP + H+ + IDP  (cytosol)
   Genes: 1580_._132_._peg_._883

22. 5,10-Methylenetetrahydrofolate:dUMP C-methyltransferase (rxn01520_c), EC 2.1.1.45
   5-10-Methylenetetrahydrofolate + dUMP → dTMP + Dihydrofolate  (cytosol)
   Genes: 1580_._132_._peg_._892

23. Thymidylate 5'-phosphohydrolase (rxn01145_c), EC 3.1.3.35, 3.1.3.5
   H2O + dTMP → Phosphate + Thymidine  (cytosol)
   Genes: 1580_._132_._peg_._2269

24. ATP:thymidine 5'-phosphotransferase (rxn01143_c), EC 2.7.1.21
   ATP + Thymidine ⇌ ADP + H+ + dTMP  (cytosol)
   Genes: 1580_._132_._peg_._1258

25. ATP:dTMP phosphotransferase (rxn01513_c), EC 2.7.4.12, 2.7.4.13, 2.7.4.9
   ATP + H+ + dTMP ⇌ ADP + dTDP  (cytosol)
   Genes: 1580_._132_._peg_._2109

26. ATP:dTDP phosphotransferase (rxn01512_c), EC 2.7.4.6
   ATP + dTDP ⇌ ADP + TTP  (cytosol)
   Genes: 1580_._132_._peg_._1013

27. ATP:dCMP phosphotransferase (rxn01219_c), EC 2.7.4.14, 2.7.4.25
   ATP + H+ + dCMP ⇌ ADP + dCDP  (cytosol)
   Genes: 1580_._132_._peg_._883

28. NADPH:oxidized-thioredoxin oxidoreductase (rxn05289_c), EC 1.6.4.5, 1.8.1.9
   NADPH + H+ + trdox ⇌ NADP + trdrd  (cytosol)
   Genes: 1580_._132_._peg_._2132 or 1580_._132_._peg_._742

29. 2'-Deoxyuridine 5'-diphosphate:oxidized-thioredoxin 2'-oxidoreductase (rxn06075_c), EC 1.17.4.1
   UDP + trdrd → H2O + dUDP + trdox  (cytosol)
   Genes: 1580_._132_._peg_._2117 and 1580_._132_._peg_._2118 and 1580_._132_._peg_._493

30. ATP:CDP phosphotransferase (rxn00409_c), EC 2.7.4.6
   ATP + CDP ⇌ ADP + CTP  (cytosol)
   Genes: 1580_._132_._peg_._1013

31. UTP:ammonia ligase(ADP-forming) (rxn00410_c), EC 6.3.4.2
   ATP + NH3 + UTP ⇌ ADP + Phosphate + CTP + 2 H+  (cytosol)
   Genes: 1580_._132_._peg_._116

32. 2'-Deoxycytidine 5'-monophosphate phosphohydrolase (rxn01218_c), EC 3.1.3.-, 3.1.3.5
   H2O + dCMP → Phosphate + Deoxycytidine  (cytosol)
   Genes: 1580_._132_._peg_._2269

33. Deoxycytidine aminohydrolase (rxn01800_c), EC 3.5.4.14, 3.5.4.5
   H2O + H+ + Deoxycytidine → NH3 + Deoxyuridine  (cytosol)
   Genes: 1580_._132_._peg_._2485 or 1580_._132_._peg_._1748

34. dCMP aminohydrolase (rxn01217_c), EC 3.5.4.12
   H2O + H+ + dCMP → NH3 + dUMP  (cytosol)
   Genes: 1580_._132_._peg_._981

35. Orotidine-5'-phosphate:diphosphate phospho-alpha-D-ribosyl-transferase (rxn01362_c), EC 2.4.2.10
   PRPP + Orotate → PPi + H+ + Orotidylic acid  (cytosol)
   Genes: 1580_._132_._peg_._1921

36. orotidine-5'-phosphate carboxy-lyase (UMP-forming) (rxn00710_c), EC 4.1.1.23
   H+ + Orotidylic acid → CO2 + UMP  (cytosol)
   Genes: 1580_._132_._peg_._1920

37. 2',3'-Cyclic CMP 3'-nucleotidohydrolase (rxn02762_c), EC 3.1.4.16
   H2O + 2',3'-Cyclic CMP → H+ + 3'-CMP  (cytosol)
   Genes: 1580_._132_._peg_._2006

38. Cytidine-5'-monophosphate phosphohydrolase (rxn00363_c), EC 3.1.3.5, 3.1.3.91
   H2O + CMP → Phosphate + Cytidine  (cytosol)
   Genes: 1580_._132_._peg_._2269

39. GTP:cytidine 5'-phosphotransferase (rxn00369_c), EC 2.7.1.-, 2.7.1.48
   GTP + Cytidine ⇌ GDP + CMP + H+  (cytosol)
   Genes: 1580_._132_._peg_._2315

40. ATP:cytidine 5'-phosphotransferase (rxn00365_c), EC 2.7.1.-, 2.7.1.213, 2.7.1.48
   ATP + Cytidine ⇌ ADP + CMP + H+  (cytosol)
   Genes: 1580_._132_._peg_._2315

41. UTP:cytidine 5'-phosphotransferase (rxn00368_c), EC 2.7.1.48
   UTP + Cytidine ⇌ UDP + CMP + H+  (cytosol)
   Genes: 1580_._132_._peg_._2315

42. Cytidine aminohydrolase (rxn01368_c), EC 3.5.4.5
   H2O + H+ + Cytidine → NH3 + Uridine  (cytosol)
   Genes: 1580_._132_._peg_._2485 or 1580_._132_._peg_._1748

43. 2',3'-Cyclic UMP 3'-nucleotidohydrolase (rxn02522_c), EC 3.1.4.16
   H2O + 2',3'-Cyclic UMP → H+ + 3'-UMP  (cytosol)
   Genes: 1580_._132_._peg_._2006

44. 5-Methylcytosine aminohydrolase (rxn01025_c), EC 3.5.4.1
   H2O + H+ + 5-Methylcytosine → NH3 + Thymine  (cytosol)
   Genes: 1580_._132_._peg_._1296

45. P1,P4-bis(5'-uridyl)-tetraphosphate uridylohydrolase (rxn00714_c), EC 3.6.1.17
   H2O + UppppU → UTP + H+ + UMP  (cytosol)
   Genes: 1580_._132_._peg_._83

46. UTP:L-glutamine amido-ligase (ADP-forming) (rxn00412_c), EC 6.3.4.2
   H2O + ATP + L-Glutamine + UTP → ADP + Phosphate + L-Glutamate + CTP + 2 H+  (cytosol)
   Genes: 1580_._132_._peg_._116

47. ATP:UDP phosphotransferase (rxn00117_c), EC 2.7.4.6
   ATP + UDP ⇌ ADP + UTP  (cytosol)
   Genes: 1580_._132_._peg_._1013

48. hydrogen-carbonate:L-glutamine amido-ligase (ADP-forming, carbamate-phosphorylating) (rxn00414_c), EC 6.3.5.5
   H2O + 2 ATP + L-Glutamine + H2CO3 → 2 ADP + Phosphate + L-Glutamate + 2 H+ + Carbamoylphosphate  (cytosol)
   Genes: 1580_._132_._peg_._445 and 1580_._132_._peg_._446

49. Carbamoyl-phosphate:L-aspartate carbamoyltransferase (rxn01018_c), EC 2.1.3.2
   L-Aspartate + Carbamoylphosphate → Phosphate + H+ + N-Carbamoyl-L-aspartate  (cytosol)
   Genes: 1580_._132_._peg_._1953

Genes: 1580_._132_._peg_._883, 1580_._132_._peg_._1013, 1580_._132_._peg_._2269, 1580_._132_._peg_._1920, 1580_._132_._peg_._1296, 1580_._132_._peg_._981, 1580_._132_._peg_._1921, 1580_._132_._peg_._2315, 1580_._132_._peg_._2006, 1580_._132_._peg_._1258, 1580_._132_._peg_._1075, 1580_._132_._peg_._1076, 1580_._132_._peg_._878, 1580_._132_._peg_._448, 1580_._132_._peg_._1253, 1580_._132_._peg_._447, 1580_._132_._peg_._116, 1580_._132_._peg_._1953, 1580_._132_._peg_._83, 1580_._132_._peg_._445, 1580_._132_._peg_._446, 1580_._132_._peg_._2485, 1580_._132_._peg_._2190, 1580_._132_._peg_._2164, 1580_._132_._peg_._1748, 1580_._132_._peg_._2117, 1580_._132_._peg_._2118, 1580_._132_._peg_._493, 1580_._132_._peg_._821, 1580_._132_._peg_._2192, 1580_._132_._peg_._1714, 1580_._132_._peg_._2109, 1580_._132_._peg_._2132, 1580_._132_._peg_._742, 1580_._132_._peg_._892